One subsystem of target_model_Cluster24_t1pks (kaist-sbml/gem), a genome-scale metabolic model of an organism or community that the file does not name: 6 reactions and 7 genes.

1. Digalactosyl-diacylglycerol galactohydrolase
   H2O + 1,2-Dioctadecanoyl-3-(galactosyl-B-1-6-galactosyl-B-1)-glycerol <=> D-Galactose + 1,2-diacyl-3-beta-D-galactosyl-sn-glycerol  (cytoplasm)
   Genes: XNR_RS13925

2. D-Glyceraldehyde:NAD+ oxidoreductase
   H2O + NAD+ + D-Glyceraldehyde <=> (R)-Glycerate + 2 H+ + NADH  (cytoplasm)
   Genes: XNR_RS19840

3. triacylglycerol acylhydrolase
   a triacylglycerol + H2O <=> H+ + fatty acid + 1,2-diacyl-sn-glycerol  (cytoplasm)
   Genes: XNR_RS19110 or XNR_RS25225

4. 1,2-diacyl-sn-glycerol acylhydrolase
   fatty acid + a monoacylglycerol <=> H2O + 1,2-diacyl-sn-glycerol  (cytoplasm)
   Genes: XNR_RS19110 or XNR_RS25225

5. 1,2-diacyl-sn-glycerol 3-phosphate phosphohydrolase
   Phosphate + 1,2-diacyl-sn-glycerol <=> a 1,2-diacylglycerol-3-phosphate + H2O  (cytoplasm)
   Genes: XNR_RS10235 or XNR_RS02100

6. acyl-CoA:1-acyl-sn-glycerol-3-phosphate 2-O-acyltransferase
   CoA + a 1,2-diacylglycerol-3-phosphate <=> acyl-CoA + 1-acyl-sn-glycerol 3-phosphate  (cytoplasm)
   Genes: XNR_RS06485

Subsystem: Glycerolipid metabolism